m9-EX_glc_e:7.44Context_Model (extrevaro/e-merlin): Threonine and Lysine Metabolism
Organism: Pseudomonas putida KT2440
16 reactions and 20 genes.
The model file names no subsystems; reactions are grouped by the subsystem or pathway that their identifiers have in BiGG, VMH, KEGG or MetaCyc, so a group may be only a fragment of its pathway.

1. Aspartate kinase, EC 2.7.2.4
   ATP C10H12N5O13P3 + L-Aspartate <=> 4-Phospho-L-aspartate + ADP C10H12N5O10P2  (cytosol)
   Genes: PP_4473

2. Aspartate-semialdehyde dehydrogenase, EC 1.2.1.11
   L-Aspartate 4-semialdehyde + NADP+ + Phosphate <=> 4-Phospho-L-aspartate + H+ + NADPH  (cytosol)
   Genes: PP_1989

3. Homoserine dehydrogenase (NADPH), EC 1.1.1.3
   L-Homoserine + NADP+ <=> L-Aspartate 4-semialdehyde + H+ + NADPH  (cytosol)
   Genes: PP_0664 or PP_1470

4. Dihydrodipicolinate synthase
   L-Aspartate 4-semialdehyde + Pyruvate => 2,3-Dihydrodipicolinate + H+ + 2 H2O  (cytosol)
   Genes: PP_1237

5. Dihydrodipicolinate reductase (NADPH), EC 1.3.1.26
   2,3-Dihydrodipicolinate + H+ + NADPH => NADP+ + 2,3,4,5-Tetrahydrodipicolinate  (cytosol)
   Genes: PP_4725

6. Tetrahydrodipicolinate succinylase, EC 2.3.1.117
   H2O + Succinyl-CoA + 2,3,4,5-Tetrahydrodipicolinate => CoA + N-Succinyl-2-L-amino-6-oxoheptanedioate  (cytosol)
   Genes: PP_1530

7. Succinyldiaminopimelate transaminase, EC 2.6.1.17
   2-Oxoglutarate + N-Succinyl-LL-2,6-diaminoheptanedioate <=> L-Glutamate + N-Succinyl-2-L-amino-6-oxoheptanedioate  (cytosol)
   Genes: PP_1588 or PP_4481

8. Homoserine kinase, EC 2.7.1.39
   ATP C10H12N5O13P3 + L-Homoserine => ADP C10H12N5O10P2 + H+ + O-Phospho-L-homoserine  (cytosol)
   Genes: PP_0121

9. Threonine synthase, EC 4.2.3.1
   H2O + O-Phospho-L-homoserine => Phosphate + L-Threonine  (cytosol)
   Genes: PP_0662 or PP_1471

10. Threonine aldolase, EC 4.1.2.48, 4.1.2.5
   L-Threonine <=> Acetaldehyde + Glycine  (cytosol)
   Genes: PP_0321

11. L-allo-Threonine Aldolase
   L-Allo-threonine <=> Acetaldehyde + Glycine  (cytosol)
   Genes: PP_0321

12. Succinyl-diaminopimelate desuccinylase, EC 3.5.1.18
   H2O + N-Succinyl-LL-2,6-diaminoheptanedioate => LL-2,6-Diaminoheptanedioate + Succinate  (cytosol)
   Genes: PP_1525

13. Diaminopimelate epimerase, EC 5.1.1.7
   LL-2,6-Diaminoheptanedioate <=> Meso-2,6-Diaminoheptanedioate  (cytosol)
   Genes: PP_3790 or PP_5228

14. Diaminopimelate decarboxylase, EC 4.1.1.20
   Meso-2,6-Diaminoheptanedioate + H+ => CO2 + L-Lysine  (cytosol)
   Genes: PP_2077 or PP_5227

15. Lysine decarboxylase, EC 4.1.1.18
   H+ + L-Lysine => 1,5-Diaminopentane + CO2  (cytosol)
   Genes: PP_4140

16. L-allo-threonine dehydrogenase, EC 1.1.1.381
   L-Allo-threonine + NADP+ <=> L-2-Amino-3-oxobutanoate + H+ + NADPH  (cytosol)
   Genes: PP_4862

Genes: PP_1989, PP_4473, PP_4725, PP_1237, PP_0664, PP_1470, PP_0121, PP_4140, PP_1525, PP_1588, PP_4481, PP_1530, PP_0321, PP_0662, PP_1471, PP_4862, PP_2077, PP_5227, PP_3790, PP_5228